One subsystem of AGORA2 Lactobacillus paracasei subsp tolerans Lpl7, a genome-scale metabolic model of Lactobacillus paracasei subsp tolerans Lpl7, version 2.01: 19 reactions and 12 genes.
Reactions are grouped by the subsystem they have in other AGORA2 strains.

1. (S)-2-methylbutanoyl-CoA:enzyme N6-(dihydrolipoyl)lysine S-(2-methylbutanoyl)transferase, EC 2.3.1.168
   2-methylbutanoyl-CoA(4-) + dihydrolipoamide <=> S-(2-Methylbutanoyl)-dihydrolipoamide + CoA  (cytoplasm)
   Genes: LPL7_RS13360

2. 3-methylbutanoyl-CoA:enzyme N6-(dihydrolipoyl)lysine, EC 2.3.1.168
   dihydrolipoamide + Isovaleryl-CoA <=> S-(2-Methylbutanoyl)-dihydrolipoamide + CoA  (cytoplasm)
   Genes: LPL7_RS13360

3. LPAMMBT2, EC 1.2.4.4
   2-Methyl-1-hydroxybutyl-TPP + lipoamide <=> S-(2-Methylbutanoyl)-dihydrolipoamide + Thiamine diphosphate  (cytoplasm)
   Genes: LPL7_RS13355 and LPL7_RS13350

4. Branched-chain alpha-keto acid dehydrogenase, E1 component, beta subunit (EC 1.2.4.4)
   3-methyl-2-oxobutanoate + H+ + Thiamine diphosphate => 2-Methyl-1-hydroxypropyl-TPP + CO2  (cytoplasm)
   Genes: LPL7_RS13350 and LPL7_RS13355

5. LPAMMPT, EC 1.2.4.4
   2-Methyl-1-hydroxypropyl-TPP + lipoamide <=> S-(2-Methylpropanoyl)-dihydrolipoamide + Thiamine diphosphate  (cytoplasm)
   Genes: LPL7_RS13350 and LPL7_RS13355

6. 2-methylpropanoyl-coa[c]:enzyme N6-(dihydrolipoyl)lysine, EC 2.3.1.168
   dihydrolipoamide + isobutyryl-CoA(4-) <=> S-(2-Methylpropanoyl)-dihydrolipoamide + CoA  (cytoplasm)
   Genes: LPL7_RS13360

7. 3 methyl 2 oxopentanoate decarboxylase, EC 1.2.4.4
   3-methyl-2-oxopentanoate + H+ + Thiamine diphosphate => 2-Methyl-1-hydroxybutyl-TPP + CO2  (cytoplasm)
   Genes: LPL7_RS13350 and LPL7_RS13355

8. 4-methyl-2-oxopentanoate decarboxylase, EC 1.2.4.4
   4-methyl-2-oxopentanoate + H+ + Thiamine diphosphate => 3-Methyl-1-hydroxybutyl-TPP + CO2  (cytoplasm)
   Genes: LPL7_RS13350 and LPL7_RS13355

9. LPAMMBT, EC 1.2.4.4
   3-Methyl-1-hydroxybutyl-TPP + lipoamide <=> S-(3-Methylbutanoyl)-dihydrolipoamide + Thiamine diphosphate  (cytoplasm)
   Genes: LPL7_RS13350 and LPL7_RS13355

10. pyruvatethiamin diphosphate acetaldehydetransferase, EC 2.2.1.6
   H+ + Pyruvate + Thiamine diphosphate => CO2 + Hydroxy ethyl Thiamin diphosphate  (cytoplasm)
   Genes: LPL7_RS01230 or (LPL7_RS13995 and LPL7_RS14000) or WP_016373224.1

11. Lipoamide synthase, EC 1.2.4.1
   S-Acetyldihydrolipoamide + Thiamine diphosphate => Hydroxy ethyl Thiamin diphosphate + lipoamide  (cytoplasm)
   Genes: LPL7_RS13995 and LPL7_RS14000

12. acetolactate synthase, EC 2.2.1.6
   H+ + 2 Pyruvate => (S)-2-Acetolactate + CO2  (cytoplasm)
   Genes: WP_016373224.1

13. (S)-2-methylbutanoyl-CoA:oxygen 2,3-oxidoreductase, EC 1.3.8.1
   2 2-methylbutanoyl-CoA(4-) + O2 => 2 2-methylcrotonoyl-CoA(4-) + 2 H2O  (cytoplasm)
   Genes: LPL7_RS01740

14. acyl-CoA dehydrogenase (Isobutiryl-CoA), EC 1.3.8.1
   2 isobutyryl-CoA(4-) + O2 => 2 2-Methylprop-2-enoyl-CoA + 2 H2O  (cytoplasm)
   Genes: LPL7_RS01740

15. 3 hydroxyisobutyrate dehydrogenase, EC 1.1.1.31
   3-hydroxy-2-methylpropanoate + NAD+ => 2-methyl-3-oxopropanoate + H+ + NADH  (cytoplasm)
   Genes: WP_016369058.1 or LPL7_RS08595 or LPL7_RS08595 or WP_016369058.1

16. Isoleucine Transaminase, EC 2.6.1.42
   2-Oxoglutarate + L-isoleucine <=> 3-methyl-2-oxopentanoate + L-glutamate  (cytoplasm)
   Genes: 1256230.3.938_18.peg

17. Leucine Transaminase, EC 2.6.1.42, 2.6.1.6, 2.6.1.67
   2-Oxoglutarate + L-leucine <=> 4-methyl-2-oxopentanoate + L-glutamate  (cytoplasm)
   Genes: 1256230.3.938_18.peg

18. Valine Transaminase, EC 2.6.1.42, 2.6.1.6
   2-Oxoglutarate + L-valine <=> 3-methyl-2-oxobutanoate + L-glutamate  (cytoplasm)
   Genes: 1256230.3.938_18.peg

19. 2-Methylacetyl-CoA thiolase, EC 2.3.1.16
   2-methylacetoacetyl-CoA(4-) + CoA => Acetyl-CoA + Propanoyl-CoA  (cytoplasm)
   Genes: LPL7_RS11690

Subsystem: Valine, leucine, and isoleucine metabolism